superpathway of fatty acid biosynthesis II (plant) in Phaseolus vulgaris
Subsystem of Phaseolus_vulgaris_SEED_model (dengxiao01/model_contorl), a genome-scale metabolic model of Phaseolus vulgaris. It holds 12 reactions and 9 genes.
The model file names no subsystems; reactions are grouped by the subsystem or pathway that their identifiers have in BiGG, VMH, KEGG or MetaCyc, so a group may be only a fragment of its pathway.

reaction | equation | compartment | EC | gene rule | PMID
rxn18937_d0: (3R)-3-hydroxypalmitoyl-[acyl-carrier protein] hydro-lyase (hexadec-2-enoyl-[acyl-carrier protein]-forming) | O-(S-3R-hydroxyhexadecanoylpantetheine-4'-phosphoryl)-L-serine residue <=> H2O + H+ + (2E)-Hexadecenoyl-[acp] | stroma_0 | 4.2.1.61 | Phvul.006G207200.1 | -
rxn08392_d0: trans hexadecenoyl acp reductase d0 | NADH + H+ + (2E)-Hexadecenoyl-[acp] <=> NAD + Palmitoyl-ACP | stroma_0 | 1.3.1.9 | Phvul.011G030400.1 or Phvul.008G134300.1 | -
rxn08436_d0: fatty-acyl-ACP hydrolase | H2O + Palmitoyl-ACP <=> Palmitate + ACP | stroma_0 | 3.1.2.14 | Phvul.009G200200.1 or Phvul.003G176200.1 | -
rxn25647_d0: 3-oxo-palmitoyl-[acyl-carrier protein] synthase | Malonyl-acyl-carrierprotein- + Myristoyl-ACP <=> CO2 + 3-oxohexadecanoyl-acp + ACP | stroma_0 | 2.3.1.41 | Phvul.002G194300.1 or Phvul.002G300400.1 | -
rxn25649_d0: 3-oxo-palmitoyl-[acyl-carrier protein] reductase | NADP + O-(S-3R-hydroxyhexadecanoylpantetheine-4'-phosphoryl)-L-serine residue <=> NADPH + H+ + 3-oxohexadecanoyl-acp | stroma_0 | 1.1.1.100 | Phvul.001G259400.1 | -
rxn25716_d0: 3-oxo-stearoyl-[acyl-carrier protein] synthase | 2 H+ + Malonyl-CoA + Palmitoyl-ACP <=> CoA + CO2 + 3-Oxostearoyl-[acp] | stroma_0 | 2.3.1.41 | (Phvul.002G194300.1 or Phvul.002G300400.1) or Phvul.003G128700.1 | -
rxn19686_d0: beta hydroxydecanoyl thioester dehydrase d0 | (R)-3-Hydroxydecanoyl-[acyl-carrier protein] <=> H2O + O-(S-2E-decenoylpantetheine-4'-phosphoryl)-L-serine residue | stroma_0 | 4.2.1.60 | Phvul.006G207200.1 | -
rxn25747_d0: trans-delta2-decenoyl-[acp]-reductase | NAD + Decanoyl-ACP <=> NADH + H+ + O-(S-2E-decenoylpantetheine-4'-phosphoryl)-L-serine residue | stroma_0 | 1.3.1.9 | Phvul.011G030400.1 or Phvul.008G134300.1 | -
rxn25637_d0: acetoacetyl-[acyl-carrier protein] reductase | NADPH + H+ + Acetoacetyl-ACP <=> NADP + Beta-3-hydroxybutyryl-ACPs | stroma_0 | 1.1.1.100 | Phvul.001G259400.1 | -
rxn25641_d0: 3-oxo-octanoyl-[acyl-carrier protein] reductase | NADP + 3-Hydroxy-octanoyl-ACPs <=> NADPH + H+ + 3-oxooctanoyl-acp | stroma_0 | 1.1.1.100 | Phvul.001G259400.1 | -
rxn25743_d0: crotonyl-[acp] reductase | NADH + H+ + Crotonyl-ACPs <=> NAD + Butyryl-ACP | stroma_0 | 1.3.1.9 | Phvul.011G030400.1 or Phvul.008G134300.1 | -
rxn25750_d0: trans tetradec 2 enoyl acp reductase d0 | NAD + Myristoyl-ACP <=> NADH + 2 H+ + (2E)-Tetradecenoyl-[acp] | stroma_0 | 1.3.1.9 | Phvul.011G030400.1 or Phvul.008G134300.1 | -